Metabolism of xenobiotics by cytochrome P450 in Arabidopsis thaliana
Subsystem of manualGapfilling (sysbiolux/ISB705MetabolicNetworkModeling), a genome-scale metabolic model of Arabidopsis thaliana. It holds 19 reactions and 17 genes.

- (1R,2S)-Naphthalene 1,2-oxide + Glutathione => (1R)-Hydroxy-(2R)-glutathionyl-1,2-dihydronaphthalene in the unknownCompartment3. glutathione S-transferase, putative, encoded by GSTF7 or GSTF5 or GSTF4 or AT1G65820 or GSTF3 or GSTU6 or GSTU4 or GSTU2 or GSTU1 or GSTF9 or GSTF8 or GSTF11 or GSTU27. GENE_LIST: AT1G02920 AT1G02940 AT1G02950 AT1G65820 AT2G02930 AT2G29440 AT2G29460 AT2G29480 AT2G29490 AT2G30860 AT2G47730 AT3G03190 AT3G43800
Gene Name:
Enzyme Name: glutathione S-transferase zeta 1 (GSTZ1) (GST18) glutathione S-transferase, putative
EC: 2.5.1.18 5.2.1.-
- (1S,2R)-Naphthalene 1,2-oxide + Glutathione => (1R)-Glutathionyl-(2R)-hydroxy-1,2-dihydronaphthalene in the unknownCompartment3. glutathione S-transferase, putative, encoded by GSTF7 or GSTF5 or GSTF4 or AT1G65820 or GSTF3 or GSTU6 or GSTU4 or GSTU2 or GSTU1 or GSTF9 or GSTF8 or GSTF11 or GSTU27. GENE_LIST: AT1G02920 AT1G02940 AT1G02950 AT1G65820 AT2G02930 AT2G29440 AT2G29460 AT2G29480 AT2G29490 AT2G30860 AT2G47730 AT3G03190 AT3G43800
Gene Name:
Enzyme Name: glutathione S-transferase zeta 1 (GSTZ1) (GST18) glutathione S-transferase, putative
EC: 2.5.1.18 5.2.1.-
- (1S,2R)-Naphthalene 1,2-oxide + Glutathione => (1S)-Hydroxy-(2S)-glutathionyl-1,2-dihydronaphthalene in the unknownCompartment3. glutathione S-transferase, putative, encoded by GSTF7 or GSTF5 or GSTF4 or AT1G65820 or GSTF3 or GSTU6 or GSTU4 or GSTU2 or GSTU1 or GSTF9 or GSTF8 or GSTF11 or GSTU27. GENE_LIST: AT1G02920 AT1G02940 AT1G02950 AT1G65820 AT2G02930 AT2G29440 AT2G29460 AT2G29480 AT2G29490 AT2G30860 AT2G47730 AT3G03190 AT3G43800
Gene Name:
Enzyme Name: glutathione S-transferase zeta 1 (GSTZ1) (GST18) glutathione S-transferase, putative
EC: 2.5.1.18 5.2.1.-
- 1-Nitronaphthalene-7,8-oxide + Glutathione => 1-Nitro-7-hydroxy-8-glutathionyl-7,8-dihydronaphthalene in the unknownCompartment3. glutathione S-transferase, putative, encoded by GSTF7 or GSTF5 or GSTF4 or AT1G65820 or GSTF3 or GSTU6 or GSTU4 or GSTU2 or GSTU1 or GSTF9 or GSTF8 or GSTF11 or GSTU27. GENE_LIST: AT1G02920 AT1G02940 AT1G02950 AT1G65820 AT2G02930 AT2G29440 AT2G29460 AT2G29480 AT2G29490 AT2G30860 AT2G47730 AT3G03190 AT3G43800
Gene Name:
Enzyme Name: glutathione S-transferase zeta 1 (GSTZ1) (GST18) glutathione S-transferase, putative
EC: 2.5.1.18 5.2.1.-
- 1-Nitronaphthalene-7,8-oxide + Glutathione => 1-Nitro-7-glutathionyl-8-hydroxy-7,8-dihydronaphthalene in the unknownCompartment3. glutathione S-transferase, putative, encoded by GSTF7 or GSTF5 or GSTF4 or AT1G65820 or GSTF3 or GSTU6 or GSTU4 or GSTU2 or GSTU1 or GSTF9 or GSTF8 or GSTF11 or GSTU27. GENE_LIST: AT1G02920 AT1G02940 AT1G02950 AT1G65820 AT2G02930 AT2G29440 AT2G29460 AT2G29480 AT2G29490 AT2G30860 AT2G47730 AT3G03190 AT3G43800
Gene Name:
Enzyme Name: glutathione S-transferase zeta 1 (GSTZ1) (GST18) glutathione S-transferase, putative
EC: 2.5.1.18 5.2.1.-
- 1-Nitronaphthalene-5,6-oxide + Glutathione => 1-Nitro-5-hydroxy-6-glutathionyl-5,6-dihydronaphthalene in the unknownCompartment3. glutathione S-transferase, putative, encoded by GSTF7 or GSTF5 or GSTF4 or AT1G65820 or GSTF3 or GSTU6 or GSTU4 or GSTU2 or GSTU1 or GSTF9 or GSTF8 or GSTF11 or GSTU27. GENE_LIST: AT1G02920 AT1G02940 AT1G02950 AT1G65820 AT2G02930 AT2G29440 AT2G29460 AT2G29480 AT2G29490 AT2G30860 AT2G47730 AT3G03190 AT3G43800
Gene Name:
Enzyme Name: glutathione S-transferase zeta 1 (GSTZ1) (GST18) glutathione S-transferase, putative
EC: 2.5.1.18 5.2.1.-
- 1-Nitronaphthalene-5,6-oxide + Glutathione => 1-Nitro-5-glutathionyl-6-hydroxy-5,6-dihydronaphthalene in the unknownCompartment3. glutathione S-transferase, putative, encoded by GSTF7 or GSTF5 or GSTF4 or AT1G65820 or GSTF3 or GSTU6 or GSTU4 or GSTU2 or GSTU1 or GSTF9 or GSTF8 or GSTF11 or GSTU27. GENE_LIST: AT1G02920 AT1G02940 AT1G02950 AT1G65820 AT2G02930 AT2G29440 AT2G29460 AT2G29480 AT2G29490 AT2G30860 AT2G47730 AT3G03190 AT3G43800
Gene Name:
Enzyme Name: glutathione S-transferase zeta 1 (GSTZ1) (GST18) glutathione S-transferase, putative
EC: 2.5.1.18 5.2.1.-
- Bromobenzene-3,4-oxide + Glutathione => 3,4-Dihydro-3-hydroxy-4-S-glutathionyl bromobenzene in the unknownCompartment3. glutathione S-transferase, putative, encoded by GSTF7 or GSTF5 or GSTF4 or AT1G65820 or GSTF3 or GSTU6 or GSTU4 or GSTU2 or GSTU1 or GSTF9 or GSTF8 or GSTF11 or GSTU27. GENE_LIST: AT1G02920 AT1G02940 AT1G02950 AT1G65820 AT2G02930 AT2G29440 AT2G29460 AT2G29480 AT2G29490 AT2G30860 AT2G47730 AT3G03190 AT3G43800
Gene Name:
Enzyme Name: glutathione S-transferase zeta 1 (GSTZ1) (GST18) glutathione S-transferase, putative
EC: 2.5.1.18 5.2.1.-
- Bromobenzene-2,3-oxide + Glutathione => 2,3-Dihydro-2-S-glutathionyl-3-hydroxy bromobenzene in the unknownCompartment3. glutathione S-transferase, putative, encoded by GSTF7 or GSTF5 or GSTF4 or AT1G65820 or GSTF3 or GSTU6 or GSTU4 or GSTU2 or GSTU1 or GSTF9 or GSTF8 or GSTF11 or GSTU27. GENE_LIST: AT1G02920 AT1G02940 AT1G02950 AT1G65820 AT2G02930 AT2G29440 AT2G29460 AT2G29480 AT2G29490 AT2G30860 AT2G47730 AT3G03190 AT3G43800
Gene Name:
Enzyme Name: glutathione S-transferase zeta 1 (GSTZ1) (GST18) glutathione S-transferase, putative
EC: 2.5.1.18 5.2.1.-
- Benzo[a]pyrene-4,5-oxide + Glutathione => 4,5-Dihydro-4-hydroxy-5-S-glutathionyl-benzo[a]pyrene in the unknownCompartment3. glutathione S-transferase, putative, encoded by GSTF7 or GSTF5 or GSTF4 or AT1G65820 or GSTF3 or GSTU6 or GSTU4 or GSTU2 or GSTU1 or GSTF9 or GSTF8 or GSTF11 or GSTU27. GENE_LIST: AT1G02920 AT1G02940 AT1G02950 AT1G65820 AT2G02930 AT2G29440 AT2G29460 AT2G29480 AT2G29490 AT2G30860 AT2G47730 AT3G03190 AT3G43800
Gene Name:
Enzyme Name: glutathione S-transferase zeta 1 (GSTZ1) (GST18) glutathione S-transferase, putative
EC: 2.5.1.18 5.2.1.-
- Benzo[a]pyrene-7,8-diol + Glutathione => 7,8-Dihydro-7-hydroxy-8-S-glutathionyl-benzo[a]pyrene + H2O_c in the unknownCompartment3. glutathione S-transferase, putative, encoded by GSTF7 or GSTF5 or GSTF4 or AT1G65820 or GSTF3 or GSTU6 or GSTU4 or GSTU2 or GSTU1 or GSTF9 or GSTF8 or GSTF11 or GSTU27. GENE_LIST: AT1G02920 AT1G02940 AT1G02950 AT1G65820 AT2G02930 AT2G29440 AT2G29460 AT2G29480 AT2G29490 AT2G30860 AT2G47730 AT3G03190 AT3G43800
Gene Name:
Enzyme Name: glutathione S-transferase zeta 1 (GSTZ1) (GST18) glutathione S-transferase, putative
EC: 2.5.1.18 5.2.1.-
- 2,2-Dichloroacetaldehyde + Glutathione => S-(2,2-Dichloro-1-hydroxy)ethyl glutathione in the unknownCompartment3. glutathione S-transferase, putative, encoded by GSTF7 or GSTF5 or GSTF4 or AT1G65820 or GSTF3 or GSTU6 or GSTU4 or GSTU2 or GSTU1 or GSTF9 or GSTF8 or GSTF11 or GSTU27. GENE_LIST: AT1G02920 AT1G02940 AT1G02950 AT1G65820 AT2G02930 AT2G29440 AT2G29460 AT2G29480 AT2G29490 AT2G30860 AT2G47730 AT3G03190 AT3G43800
Gene Name:
Enzyme Name: glutathione S-transferase zeta 1 (GSTZ1) (GST18) glutathione S-transferase, putative
EC: 2.5.1.18 5.2.1.-
- 1,1-Dichloroethylene epoxide + Glutathione => 2-(S-Glutathionyl)acetyl chloride + HCl in the unknownCompartment3. glutathione S-transferase, putative, encoded by GSTF7 or GSTF5 or GSTF4 or AT1G65820 or GSTF3 or GSTU6 or GSTU4 or GSTU2 or GSTU1 or GSTF9 or GSTF8 or GSTF11 or GSTU27. GENE_LIST: AT1G02920 AT1G02940 AT1G02950 AT1G65820 AT2G02930 AT2G29440 AT2G29460 AT2G29480 AT2G29490 AT2G30860 AT2G47730 AT3G03190 AT3G43800
Gene Name:
Enzyme Name: glutathione S-transferase zeta 1 (GSTZ1) (GST18) glutathione S-transferase, putative
EC: 2.5.1.18 5.2.1.-
- 2-(S-Glutathionyl)acetyl chloride + Glutathione => 2-(S-Glutathionyl)acetyl glutathione + HCl in the unknownCompartment3. glutathione S-transferase, putative, encoded by GSTF7 or GSTF5 or GSTF4 or AT1G65820 or GSTF3 or GSTU6 or GSTU4 or GSTU2 or GSTU1 or GSTF9 or GSTF8 or GSTF11 or GSTU27. GENE_LIST: AT1G02920 AT1G02940 AT1G02950 AT1G65820 AT2G02930 AT2G29440 AT2G29460 AT2G29480 AT2G29490 AT2G30860 AT2G47730 AT3G03190 AT3G43800
Gene Name:
Enzyme Name: glutathione S-transferase zeta 1 (GSTZ1) (GST18) glutathione S-transferase, putative
EC: 2.5.1.18 5.2.1.-
- Chloroacetyl chloride + Glutathione => HCl + S-(2-Chloroacetyl)glutathione in the unknownCompartment3. glutathione S-transferase, putative, encoded by GSTF7 or GSTF5 or GSTF4 or AT1G65820 or GSTF3 or GSTU6 or GSTU4 or GSTU2 or GSTU1 or GSTF9 or GSTF8 or GSTF11 or GSTU27. GENE_LIST: AT1G02920 AT1G02940 AT1G02950 AT1G65820 AT2G02930 AT2G29440 AT2G29460 AT2G29480 AT2G29490 AT2G30860 AT2G47730 AT3G03190 AT3G43800
Gene Name:
Enzyme Name: glutathione S-transferase zeta 1 (GSTZ1) (GST18) glutathione S-transferase, putative
EC: 2.5.1.18 5.2.1.-
- Glutathione + Trichloroethene => HCl + S-(1,2-Dichlorovinyl)glutathione in the unknownCompartment3. glutathione S-transferase, putative, encoded by GSTF7 or GSTF5 or GSTF4 or AT1G65820 or GSTF3 or GSTU6 or GSTU4 or GSTU2 or GSTU1 or GSTF9 or GSTF8 or GSTF11 or GSTU27. GENE_LIST: AT1G02920 AT1G02940 AT1G02950 AT1G65820 AT2G02930 AT2G29440 AT2G29460 AT2G29480 AT2G29490 AT2G30860 AT2G47730 AT3G03190 AT3G43800
Gene Name:
Enzyme Name: glutathione S-transferase zeta 1 (GSTZ1) (GST18) glutathione S-transferase, putative
EC: 2.5.1.18 5.2.1.-
- Chloral hydrate + H+_c + NADH => H2O_c + NAD+ + Trichloroethanol in the unknownCompartment3. alcohol dehydrogenase, putative, encoded by AT1G22430 or AT1G22440 or AT5G42250 or HOT5. GENE_LIST: AT1G22430 AT1G22440 AT5G42250 AT5G43940
Gene Name:
Enzyme Name: alcohol dehydrogenase, putative
EC: 1.1.1.284
- 1,2-Dibromoethane + Glutathione => Glutathione episulfonium ion + 2 Hydrobromic acid in the unknownCompartment3. glutathione S-transferase, putative, encoded by GSTF7 or GSTF5 or GSTF4 or AT1G65820 or GSTF3 or GSTU6 or GSTU4 or GSTU2 or GSTU1 or GSTF9 or GSTF8 or GSTF11 or GSTU27. GENE_LIST: AT1G02920 AT1G02940 AT1G02950 AT1G65820 AT2G02930 AT2G29440 AT2G29460 AT2G29480 AT2G29490 AT2G30860 AT2G47730 AT3G03190 AT3G43800
Gene Name:
Enzyme Name: glutathione S-transferase zeta 1 (GSTZ1) (GST18) glutathione S-transferase, putative
EC: 2.5.1.18 5.2.1.-
- 2-Bromoacetaldehyde + Glutathione => Hydrobromic acid + S-(Formylmethyl)glutathione in the unknownCompartment3. glutathione S-transferase, putative, encoded by GSTF7 or GSTF5 or GSTF4 or AT1G65820 or GSTF3 or GSTU6 or GSTU4 or GSTU2 or GSTU1 or GSTF9 or GSTF8 or GSTF11 or GSTU27. GENE_LIST: AT1G02920 AT1G02940 AT1G02950 AT1G65820 AT2G02930 AT2G29440 AT2G29460 AT2G29480 AT2G29490 AT2G30860 AT2G47730 AT3G03190 AT3G43800
Gene Name:
Enzyme Name: glutathione S-transferase zeta 1 (GSTZ1) (GST18) glutathione S-transferase, putative
EC: 2.5.1.18 5.2.1.-